Pathway: Metabolic pathways - Flavobacteriaceae bacterium 3519-10 (part 1 of 5)
KEGG pathway fba01100
Organism: Flavobacteriaceae bacterium 3519-10 (Prokaryotes > Bacteria > Bacteroidota > unclassified Flavobacteriaceae)
Derived from the reference map by orthology, which does not show that the pathway is active here.
Class: Pathway map

[Fatty acid biosynthesis, elongation (module M00083, complete in this genome)]
1. Acetyl-[acyl-carrier protein] + Malonyl-[acyl-carrier protein] <=> Acetoacetyl-[acp]. Acetyl-[acyl-carrier protein] + Malonyl-[acyl-carrier protein] <=> Acetoacetyl-[acp] + CO2 + Acyl-carrier protein (R04355, EC 2.3.1.179, 2.3.1.41). Catalysed by 3-oxoacyl-[acyl-carrier-protein] synthase I: FIC_00349; 3-oxoacyl-[acyl-carrier-protein] synthase II: FIC_02291.
2. Acetoacetyl-[acp] <=> (3R)-3-Hydroxybutanoyl-[acyl-carrier protein]. (3R)-3-Hydroxybutanoyl-[acyl-carrier protein] + NADP+ <=> Acetoacetyl-[acp] + NADPH + H+ (R04533, EC 1.1.1.100). Catalysed by 3-oxoacyl-[acyl-carrier protein] reductase: FIC_02572.
3. (3R)-3-Hydroxybutanoyl-[acyl-carrier protein] <=> But-2-enoyl-[acyl-carrier protein]. (3R)-3-Hydroxybutanoyl-[acyl-carrier protein] <=> But-2-enoyl-[acyl-carrier protein] + H2O (R04428, EC 4.2.1.59). Catalysed by 3-hydroxyacyl-[acyl-carrier-protein] dehydratase: FIC_00348; UDP-3-O-[3-hydroxymyristoyl] N-acetylglucosamine deacetylase / 3-hydroxyacyl-[acyl-carrier-protein] dehydratase: FIC_01913.
4. But-2-enoyl-[acyl-carrier protein] <=> Butyryl-[acp]. Butyryl-[acp] + NAD+ <=> But-2-enoyl-[acyl-carrier protein] + NADH + H+ (R04429, EC 1.3.1.9). Catalysed by enoyl-[acyl-carrier protein] reductase I: FIC_02396; enoyl-[acyl-carrier protein] reductase II: FIC_00456. Alternatively: Butyryl-[acp] + NADP+ <=> But-2-enoyl-[acyl-carrier protein] + NADPH + H+ (R04430, EC 1.3.1.10). Catalysed by enoyl-[acyl-carrier protein] reductase I: FIC_02396.
5. Butyryl-[acp] + Malonyl-[acyl-carrier protein] <=> 3-Oxohexanoyl-[acp]. Butyryl-[acp] + Malonyl-[acyl-carrier protein] <=> 3-Oxohexanoyl-[acp] + CO2 + Acyl-carrier protein (R04952, EC 2.3.1.179, 2.3.1.41). Catalysed by 3-oxoacyl-[acyl-carrier-protein] synthase I: FIC_00349; 3-oxoacyl-[acyl-carrier-protein] synthase II: FIC_02291.
6. 3-Oxohexanoyl-[acp] <=> (3R)-3-Hydroxyhexanoyl-[acyl-carrier protein]. (3R)-3-Hydroxyhexanoyl-[acyl-carrier protein] + NADP+ <=> 3-Oxohexanoyl-[acp] + NADPH + H+ (R04953, EC 1.1.1.100). Catalysed by 3-oxoacyl-[acyl-carrier protein] reductase: FIC_02572.
7. (3R)-3-Hydroxyhexanoyl-[acyl-carrier protein] <=> trans-Hex-2-enoyl-[acp]. (3R)-3-Hydroxyhexanoyl-[acyl-carrier protein] <=> trans-Hex-2-enoyl-[acp] + H2O (R04954, EC 4.2.1.59). Catalysed by 3-hydroxyacyl-[acyl-carrier-protein] dehydratase: FIC_00348; UDP-3-O-[3-hydroxymyristoyl] N-acetylglucosamine deacetylase / 3-hydroxyacyl-[acyl-carrier-protein] dehydratase: FIC_01913.
8. trans-Hex-2-enoyl-[acp] <=> Hexanoyl-[acp]. Hexanoyl-[acp] + NAD+ <=> trans-Hex-2-enoyl-[acp] + NADH + H+ (R04955, EC 1.3.1.9). Catalysed by enoyl-[acyl-carrier protein] reductase I: FIC_02396; enoyl-[acyl-carrier protein] reductase II: FIC_00456. Alternatively: Hexanoyl-[acp] + NADP+ <=> trans-Hex-2-enoyl-[acp] + NADPH + H+ (R04956, EC 1.3.1.10). Catalysed by enoyl-[acyl-carrier protein] reductase I: FIC_02396.
9. Hexanoyl-[acp] + Malonyl-[acyl-carrier protein] <=> 3-Oxooctanoyl-[acp]. Hexanoyl-[acp] + Malonyl-[acyl-carrier protein] <=> 3-Oxooctanoyl-[acp] + CO2 + Acyl-carrier protein (R04957, EC 2.3.1.179, 2.3.1.41). Catalysed by 3-oxoacyl-[acyl-carrier-protein] synthase I: FIC_00349; 3-oxoacyl-[acyl-carrier-protein] synthase II: FIC_02291.
10. 3-Oxooctanoyl-[acp] <=> (3R)-3-Hydroxyoctanoyl-[acyl-carrier protein]. (3R)-3-Hydroxyoctanoyl-[acyl-carrier protein] + NADP+ <=> 3-Oxooctanoyl-[acp] + NADPH + H+ (R04536, EC 1.1.1.100). Catalysed by 3-oxoacyl-[acyl-carrier protein] reductase: FIC_02572.
11. (3R)-3-Hydroxyoctanoyl-[acyl-carrier protein] <=> trans-Oct-2-enoyl-[acp]. (3R)-3-Hydroxyoctanoyl-[acyl-carrier protein] <=> trans-Oct-2-enoyl-[acp] + H2O (R04537, EC 4.2.1.59). Catalysed by 3-hydroxyacyl-[acyl-carrier-protein] dehydratase: FIC_00348; UDP-3-O-[3-hydroxymyristoyl] N-acetylglucosamine deacetylase / 3-hydroxyacyl-[acyl-carrier-protein] dehydratase: FIC_01913.
12. trans-Oct-2-enoyl-[acp] <=> Octanoyl-[acp]. Octanoyl-[acp] + NAD+ <=> trans-Oct-2-enoyl-[acp] + NADH + H+ (R04958, EC 1.3.1.9). Catalysed by enoyl-[acyl-carrier protein] reductase I: FIC_02396; enoyl-[acyl-carrier protein] reductase II: FIC_00456. Alternatively: Octanoyl-[acp] + NADP+ <=> trans-Oct-2-enoyl-[acp] + NADPH + H+ (R04959, EC 1.3.1.10). Catalysed by enoyl-[acyl-carrier protein] reductase I: FIC_02396.
13. Octanoyl-[acp] + Malonyl-[acyl-carrier protein] <=> 3-Oxodecanoyl-[acp]. Octanoyl-[acp] + Malonyl-[acyl-carrier protein] <=> 3-Oxodecanoyl-[acp] + CO2 + Acyl-carrier protein (R04960, EC 2.3.1.179, 2.3.1.41). Catalysed by 3-oxoacyl-[acyl-carrier-protein] synthase I: FIC_00349; 3-oxoacyl-[acyl-carrier-protein] synthase II: FIC_02291.
14. 3-Oxodecanoyl-[acp] <=> (3R)-3-Hydroxydecanoyl-[acyl-carrier protein]. (3R)-3-Hydroxydecanoyl-[acyl-carrier protein] + NADP+ <=> 3-Oxodecanoyl-[acp] + NADPH (R04534, EC 1.1.1.100). Catalysed by 3-oxoacyl-[acyl-carrier protein] reductase: FIC_02572.
15. (3R)-3-Hydroxydecanoyl-[acyl-carrier protein] <=> trans-Dec-2-enoyl-[acp]. (3R)-3-Hydroxydecanoyl-[acyl-carrier protein] <=> trans-Dec-2-enoyl-[acp] + H2O (R04535, EC 4.2.1.59). Catalysed by 3-hydroxyacyl-[acyl-carrier-protein] dehydratase: FIC_00348; UDP-3-O-[3-hydroxymyristoyl] N-acetylglucosamine deacetylase / 3-hydroxyacyl-[acyl-carrier-protein] dehydratase: FIC_01913.
16. trans-Dec-2-enoyl-[acp] <=> Decanoyl-[acp]. Decanoyl-[acp] + NAD+ <=> trans-Dec-2-enoyl-[acp] + NADH + H+ (R04961, EC 1.3.1.9). Catalysed by enoyl-[acyl-carrier protein] reductase I: FIC_02396; enoyl-[acyl-carrier protein] reductase II: FIC_00456. Alternatively: Decanoyl-[acp] + NADP+ <=> trans-Dec-2-enoyl-[acp] + NADPH + H+ (R04962, EC 1.3.1.10). Catalysed by enoyl-[acyl-carrier protein] reductase I: FIC_02396.
17. Decanoyl-[acp] + Malonyl-[acyl-carrier protein] <=> 3-Oxododecanoyl-[acp]. Decanoyl-[acp] + Malonyl-[acyl-carrier protein] <=> 3-Oxododecanoyl-[acp] + CO2 + Acyl-carrier protein (R04963, EC 2.3.1.179, 2.3.1.41). Catalysed by 3-oxoacyl-[acyl-carrier-protein] synthase I: FIC_00349; 3-oxoacyl-[acyl-carrier-protein] synthase II: FIC_02291.
18. 3-Oxododecanoyl-[acp] <=> (3R)-3-Hydroxydodecanoyl-[acyl-carrier protein]. (3R)-3-Hydroxydodecanoyl-[acyl-carrier protein] + NADP+ <=> 3-Oxododecanoyl-[acp] + NADPH + H+ (R04964, EC 1.1.1.100). Catalysed by 3-oxoacyl-[acyl-carrier protein] reductase: FIC_02572.
19. (3R)-3-Hydroxydodecanoyl-[acyl-carrier protein] <=> trans-Dodec-2-enoyl-[acp]. (3R)-3-Hydroxydodecanoyl-[acyl-carrier protein] <=> trans-Dodec-2-enoyl-[acp] + H2O (R04965, EC 4.2.1.59). Catalysed by 3-hydroxyacyl-[acyl-carrier-protein] dehydratase: FIC_00348; UDP-3-O-[3-hydroxymyristoyl] N-acetylglucosamine deacetylase / 3-hydroxyacyl-[acyl-carrier-protein] dehydratase: FIC_01913.
20. trans-Dodec-2-enoyl-[acp] <=> Dodecanoyl-[acyl-carrier protein]. Dodecanoyl-[acyl-carrier protein] + NAD+ <=> trans-Dodec-2-enoyl-[acp] + NADH + H+ (R04724, EC 1.3.1.9). Catalysed by enoyl-[acyl-carrier protein] reductase I: FIC_02396; enoyl-[acyl-carrier protein] reductase II: FIC_00456. Alternatively: Dodecanoyl-[acyl-carrier protein] + NADP+ <=> trans-Dodec-2-enoyl-[acp] + NADPH + H+ (R04725, EC 1.3.1.10). Catalysed by enoyl-[acyl-carrier protein] reductase I: FIC_02396.
21. Dodecanoyl-[acyl-carrier protein] + Malonyl-[acyl-carrier protein] <=> 3-Oxotetradecanoyl-[acp]. Dodecanoyl-[acyl-carrier protein] + Malonyl-[acyl-carrier protein] <=> 3-Oxotetradecanoyl-[acp] + CO2 + Acyl-carrier protein (R04726, EC 2.3.1.179, 2.3.1.41). Catalysed by 3-oxoacyl-[acyl-carrier-protein] synthase I: FIC_00349; 3-oxoacyl-[acyl-carrier-protein] synthase II: FIC_02291.
22. 3-Oxotetradecanoyl-[acp] <=> (3R)-3-Hydroxytetradecanoyl-[acyl-carrier protein]. (3R)-3-Hydroxytetradecanoyl-[acyl-carrier protein] + NADP+ <=> 3-Oxotetradecanoyl-[acp] + NADPH + H+ (R04566, EC 1.1.1.100). Catalysed by 3-oxoacyl-[acyl-carrier protein] reductase: FIC_02572.
23. (3R)-3-Hydroxytetradecanoyl-[acyl-carrier protein] <=> trans-Tetradec-2-enoyl-[acp]. (3R)-3-Hydroxytetradecanoyl-[acyl-carrier protein] <=> trans-Tetradec-2-enoyl-[acp] + H2O (R04568, EC 4.2.1.59). Catalysed by 3-hydroxyacyl-[acyl-carrier-protein] dehydratase: FIC_00348; UDP-3-O-[3-hydroxymyristoyl] N-acetylglucosamine deacetylase / 3-hydroxyacyl-[acyl-carrier-protein] dehydratase: FIC_01913.
24. trans-Tetradec-2-enoyl-[acp] <=> Tetradecanoyl-[acp]. Tetradecanoyl-[acp] + NAD+ <=> trans-Tetradec-2-enoyl-[acp] + NADH + H+ (R04966, EC 1.3.1.9). Catalysed by enoyl-[acyl-carrier protein] reductase I: FIC_02396; enoyl-[acyl-carrier protein] reductase II: FIC_00456. Alternatively: Tetradecanoyl-[acp] + NADP+ <=> trans-Tetradec-2-enoyl-[acp] + NADPH + H+ (R04967, EC 1.3.1.10). Catalysed by enoyl-[acyl-carrier protein] reductase I: FIC_02396.
25. Tetradecanoyl-[acp] + Malonyl-[acyl-carrier protein] <=> 3-Oxohexadecanoyl-[acp]. Tetradecanoyl-[acp] + Malonyl-[acyl-carrier protein] <=> 3-Oxohexadecanoyl-[acp] + CO2 + Acyl-carrier protein (R04968, EC 2.3.1.179, 2.3.1.41). Catalysed by 3-oxoacyl-[acyl-carrier-protein] synthase I: FIC_00349; 3-oxoacyl-[acyl-carrier-protein] synthase II: FIC_02291.
26. 3-Oxohexadecanoyl-[acp] <=> (3R)-3-Hydroxypalmitoyl-[acyl-carrier protein]. (3R)-3-Hydroxypalmitoyl-[acyl-carrier protein] + NADP+ <=> 3-Oxohexadecanoyl-[acp] + NADPH + H+ (R04543, EC 1.1.1.100). Catalysed by 3-oxoacyl-[acyl-carrier protein] reductase: FIC_02572.
27. (3R)-3-Hydroxypalmitoyl-[acyl-carrier protein] <=> trans-Hexadec-2-enoyl-[acp]. (3R)-3-Hydroxypalmitoyl-[acyl-carrier protein] <=> trans-Hexadec-2-enoyl-[acp] + H2O (R04544, EC 4.2.1.59). Catalysed by 3-hydroxyacyl-[acyl-carrier-protein] dehydratase: FIC_00348; UDP-3-O-[3-hydroxymyristoyl] N-acetylglucosamine deacetylase / 3-hydroxyacyl-[acyl-carrier-protein] dehydratase: FIC_01913.
28. trans-Hexadec-2-enoyl-[acp] <=> Hexadecanoyl-[acp]. Hexadecanoyl-[acp] + NAD+ <=> trans-Hexadec-2-enoyl-[acp] + NADH + H+ (R04969, EC 1.3.1.9). Catalysed by enoyl-[acyl-carrier protein] reductase I: FIC_02396; enoyl-[acyl-carrier protein] reductase II: FIC_00456. Alternatively: Hexadecanoyl-[acp] + NADP+ <=> trans-Hexadec-2-enoyl-[acp] + NADPH + H+ (R04970, EC 1.3.1.10). Catalysed by enoyl-[acyl-carrier protein] reductase I: FIC_02396.

[Citrate cycle (TCA cycle, Krebs cycle) (module M00009, complete in this genome)]
1. Acetyl-CoA + Oxaloacetate <=> Citrate. Citrate + CoA <=> Acetyl-CoA + H2O + Oxaloacetate (R00351, EC 2.3.3.1). Catalysed by citrate synthase: FIC_01991.
2. Citrate <=> Isocitrate. Citrate <=> cis-Aconitate + H2O (R01325, EC 4.2.1.3). Catalysed by aconitate hydratase A / 2-methylisocitrate dehydratase: FIC_00162. Then: Isocitrate <=> cis-Aconitate + H2O (R01900, EC 4.2.1.3). Catalysed by aconitate hydratase A / 2-methylisocitrate dehydratase: FIC_00162. Alternatively: Citrate <=> Isocitrate (R01324, EC 4.2.1.3). Catalysed by aconitate hydratase A / 2-methylisocitrate dehydratase: FIC_00162.
3. Isocitrate <=> 2-Oxoglutarate. Isocitrate + NADP+ <=> Oxalosuccinate + NADPH + H+ (R01899, EC 1.1.1.42). Catalysed by isocitrate dehydrogenase: FIC_00973. Then: Oxalosuccinate <=> 2-Oxoglutarate + CO2 (R00268, EC 1.1.1.42). Catalysed by isocitrate dehydrogenase: FIC_00973. Alternatively: Isocitrate + NADP+ <=> 2-Oxoglutarate + CO2 + NADPH + H+ (R00267, EC 1.1.1.42). Catalysed by isocitrate dehydrogenase: FIC_00973.
4. 2-Oxoglutarate + Enzyme N6-(lipoyl)lysine => [Dihydrolipoyllysine-residue succinyltransferase] S-succinyldihydrolipoyllysine. 2-Oxoglutarate + Thiamin diphosphate <=> 3-Carboxy-1-hydroxypropyl-ThPP + CO2 (R00621, EC 1.2.4.2). Catalysed by 2-oxoglutarate dehydrogenase E1 component: FIC_00780. Then: 3-Carboxy-1-hydroxypropyl-ThPP + Enzyme N6-(lipoyl)lysine <=> [Dihydrolipoyllysine-residue succinyltransferase] S-succinyldihydrolipoyllysine + Thiamin diphosphate (R03316, EC 1.2.4.2). Catalysed by 2-oxoglutarate dehydrogenase E1 component: FIC_00780. Alternatively: 2-Oxoglutarate + Enzyme N6-(lipoyl)lysine <=> [Dihydrolipoyllysine-residue succinyltransferase] S-succinyldihydrolipoyllysine + CO2 (R01700, EC 1.2.4.2). Catalysed by 2-oxoglutarate dehydrogenase E1 component: FIC_00780.
5. [Dihydrolipoyllysine-residue succinyltransferase] S-succinyldihydrolipoyllysine => Succinyl-CoA + Enzyme N6-(dihydrolipoyl)lysine. Succinyl-CoA + Enzyme N6-(dihydrolipoyl)lysine <=> CoA + [Dihydrolipoyllysine-residue succinyltransferase] S-succinyldihydrolipoyllysine (R02570, EC 2.3.1.61). Catalysed by 2-oxoglutarate dehydrogenase E2 component (dihydrolipoamide succinyltransferase): FIC_00781, FIC_01488.
6. Enzyme N6-(dihydrolipoyl)lysine <=> Enzyme N6-(lipoyl)lysine. Enzyme N6-(dihydrolipoyl)lysine + NAD+ <=> Enzyme N6-(lipoyl)lysine + NADH + H+ (R07618, EC 1.8.1.4). Catalysed by dihydrolipoyl dehydrogenase: FIC_01048, FIC_01592.
7. Succinyl-CoA <=> Succinate. ATP + Succinate + CoA <=> ADP + Orthophosphate + Succinyl-CoA (R00405, EC 6.2.1.5). Catalysed by succinyl-CoA synthetase alpha subunit: FIC_01908; succinyl-CoA synthetase beta subunit: FIC_02276.
8. Succinate <=> Fumarate. Quinone + Succinate <=> Hydroquinone + Fumarate (R02164, EC 1.3.5.1). Catalysed by succinate dehydrogenase flavoprotein subunit: FIC_01975; succinate dehydrogenase iron-sulfur subunit: FIC_01974; succinate dehydrogenase cytochrome b subunit: FIC_01976.
9. Fumarate <=> (S)-Malate. (S)-Malate <=> Fumarate + H2O (R01082, EC 4.2.1.2). Catalysed by fumarate hydratase, class II: FIC_00062.
10. (S)-Malate <=> Oxaloacetate. (S)-Malate + NAD+ <=> Oxaloacetate + NADH + H+ (R00342, EC 1.1.1.37). Catalysed by malate dehydrogenase: FIC_02092.

[De novo purine biosynthesis, PRPP + glutamine => IMP (module M00048, complete in this genome)]
1. 5-Phospho-alpha-D-ribose 1-diphosphate + L-Glutamine <=> 5-Phosphoribosylamine. 5-Phosphoribosylamine + Diphosphate + L-Glutamate <=> L-Glutamine + 5-Phospho-alpha-D-ribose 1-diphosphate + H2O (R01072, EC 2.4.2.14). Catalysed by amidophosphoribosyltransferase: FIC_00795.
2. 5-Phosphoribosylamine <=> 5'-Phosphoribosylglycinamide. ATP + 5-Phosphoribosylamine + Glycine <=> ADP + Orthophosphate + 5'-Phosphoribosylglycinamide (R04144, EC 6.3.4.13). Catalysed by phosphoribosylamine---glycine ligase: FIC_00555.
3. 5'-Phosphoribosylglycinamide <=> 5'-Phosphoribosyl-N-formylglycinamide. 10-Formyltetrahydrofolate + 5'-Phosphoribosylglycinamide <=> Tetrahydrofolate + 5'-Phosphoribosyl-N-formylglycinamide (R04325, EC 2.1.2.2). Catalysed by phosphoribosylglycinamide formyltransferase 1: FIC_00553.
4. 5'-Phosphoribosyl-N-formylglycinamide <=> 2-(Formamido)-N1-(5'-phosphoribosyl)acetamidine. ATP + 5'-Phosphoribosyl-N-formylglycinamide + L-Glutamine + H2O <=> ADP + Orthophosphate + 2-(Formamido)-N1-(5'-phosphoribosyl)acetamidine + L-Glutamate (R04463, EC 6.3.5.3). Catalysed by phosphoribosylformylglycinamidine synthase: FIC_00791.
5. 2-(Formamido)-N1-(5'-phosphoribosyl)acetamidine <=> Aminoimidazole ribotide. ATP + 2-(Formamido)-N1-(5'-phosphoribosyl)acetamidine <=> ADP + Orthophosphate + Aminoimidazole ribotide (R04208, EC 6.3.3.1). Catalysed by phosphoribosylformylglycinamidine cyclo-ligase: FIC_00552.
6. Aminoimidazole ribotide <=> 5-Carboxyamino-1-(5-phospho-D-ribosyl)imidazole. ATP + Aminoimidazole ribotide + HCO3- <=> ADP + Orthophosphate + 5-Carboxyamino-1-(5-phospho-D-ribosyl)imidazole (R07404, EC 6.3.4.18). Catalysed by 5-(carboxyamino)imidazole ribonucleotide synthase: FIC_01755.
7. 5-Carboxyamino-1-(5-phospho-D-ribosyl)imidazole <=> 1-(5-Phospho-D-ribosyl)-5-amino-4-imidazolecarboxylate (R07405, EC 5.4.99.18). Catalysed by 5-(carboxyamino)imidazole ribonucleotide mutase: FIC_01753.
8. 1-(5-Phospho-D-ribosyl)-5-amino-4-imidazolecarboxylate <=> 1-(5'-Phosphoribosyl)-5-amino-4-(N-succinocarboxamide)-imidazole. ATP + 1-(5-Phospho-D-ribosyl)-5-amino-4-imidazolecarboxylate + L-Aspartate <=> ADP + Orthophosphate + 1-(5'-Phosphoribosyl)-5-amino-4-(N-succinocarboxamide)-imidazole (R04591, EC 6.3.2.6). Catalysed by phosphoribosylaminoimidazole-succinocarboxamide synthase: FIC_00794.
9. 1-(5'-Phosphoribosyl)-5-amino-4-(N-succinocarboxamide)-imidazole <=> 1-(5'-Phosphoribosyl)-5-amino-4-imidazolecarboxamide. 1-(5'-Phosphoribosyl)-5-amino-4-(N-succinocarboxamide)-imidazole <=> Fumarate + 1-(5'-Phosphoribosyl)-5-amino-4-imidazolecarboxamide (R04559, EC 4.3.2.2). Catalysed by adenylosuccinate lyase: FIC_00789.
10. 1-(5'-Phosphoribosyl)-5-amino-4-imidazolecarboxamide <=> 1-(5'-Phosphoribosyl)-5-formamido-4-imidazolecarboxamide. 10-Formyltetrahydrofolate + 1-(5'-Phosphoribosyl)-5-amino-4-imidazolecarboxamide <=> Tetrahydrofolate + 1-(5'-Phosphoribosyl)-5-formamido-4-imidazolecarboxamide (R04560, EC 2.1.2.3). Catalysed by phosphoribosylaminoimidazolecarboxamide formyltransferase / IMP cyclohydrolase: FIC_00554.
11. 1-(5'-Phosphoribosyl)-5-formamido-4-imidazolecarboxamide <=> IMP. IMP + H2O <=> 1-(5'-Phosphoribosyl)-5-formamido-4-imidazolecarboxamide (R01127, EC 3.5.4.10). Catalysed by phosphoribosylaminoimidazolecarboxamide formyltransferase / IMP cyclohydrolase: FIC_00554.

[Histidine biosynthesis, PRPP => histidine (module M00026, complete in this genome)]
1. 5-Phospho-alpha-D-ribose 1-diphosphate <=> 1-(5-Phospho-D-ribosyl)-ATP. 1-(5-Phospho-D-ribosyl)-ATP + Diphosphate <=> ATP + 5-Phospho-alpha-D-ribose 1-diphosphate (R01071, EC 2.4.2.17). Catalysed by ATP phosphoribosyltransferase: FIC_00841.
2. 1-(5-Phospho-D-ribosyl)-ATP <=> Phosphoribosyl-AMP. 1-(5-Phospho-D-ribosyl)-ATP + H2O <=> Phosphoribosyl-AMP + Diphosphate (R04035, EC 3.6.1.31). Catalysed by phosphoribosyl-AMP cyclohydrolase / phosphoribosyl-ATP pyrophosphohydrolase: FIC_00848.
3. Phosphoribosyl-AMP <=> 5-(5-Phospho-D-ribosylaminoformimino)-1-(5-phosphoribosyl)-imidazole-4-carboxamide. Phosphoribosyl-AMP + H2O <=> 5-(5-Phospho-D-ribosylaminoformimino)-1-(5-phosphoribosyl)-imidazole-4-carboxamide (R04037, EC 3.5.4.19). Catalysed by phosphoribosyl-AMP cyclohydrolase / phosphoribosyl-ATP pyrophosphohydrolase: FIC_00848.
4. 5-(5-Phospho-D-ribosylaminoformimino)-1-(5-phosphoribosyl)-imidazole-4-carboxamide <=> N-(5'-Phospho-D-1'-ribulosylformimino)-5-amino-1-(5''-phospho-D-ribosyl)-4-imidazolecarboxamide (R04640, EC 5.3.1.16). Catalysed by phosphoribosylformimino-5-aminoimidazole carboxamide ribotide isomerase: FIC_00846.
5. N-(5'-Phospho-D-1'-ribulosylformimino)-5-amino-1-(5''-phospho-D-ribosyl)-4-imidazolecarboxamide <=> D-erythro-1-(Imidazol-4-yl)glycerol 3-phosphate. N-(5'-Phospho-D-1'-ribulosylformimino)-5-amino-1-(5''-phospho-D-ribosyl)-4-imidazolecarboxamide + L-Glutamine <=> D-erythro-1-(Imidazol-4-yl)glycerol 3-phosphate + 1-(5'-Phosphoribosyl)-5-amino-4-imidazolecarboxamide + L-Glutamate (R04558, EC 4.3.2.10). Catalysed by imidazole glycerol-phosphate synthase subunit HisF: FIC_00847; imidazole glycerol-phosphate synthase subunit HisH: FIC_00845.
6. D-erythro-1-(Imidazol-4-yl)glycerol 3-phosphate <=> 3-(Imidazol-4-yl)-2-oxopropyl phosphate. D-erythro-1-(Imidazol-4-yl)glycerol 3-phosphate <=> 3-(Imidazol-4-yl)-2-oxopropyl phosphate + H2O (R03457, EC 4.2.1.19). Catalysed by imidazoleglycerol-phosphate dehydratase / histidinol-phosphatase: FIC_00844.
7. 3-(Imidazol-4-yl)-2-oxopropyl phosphate <=> L-Histidinol phosphate. L-Histidinol phosphate + 2-Oxoglutarate <=> 3-(Imidazol-4-yl)-2-oxopropyl phosphate + L-Glutamate (R03243, EC 2.6.1.9). Catalysed by histidinol-phosphate aminotransferase: FIC_00843.
8. L-Histidinol phosphate <=> L-Histidinol. L-Histidinol phosphate + H2O <=> L-Histidinol + Orthophosphate (R03013, EC 3.1.3.15). Catalysed by imidazoleglycerol-phosphate dehydratase / histidinol-phosphatase: FIC_00844.
9. L-Histidinol <=> L-Histidinal. L-Histidinol + NAD+ <=> L-Histidinal + NADH + H+ (R03012, EC 1.1.1.23). Catalysed by histidinol dehydrogenase: FIC_00842.
10. L-Histidinal <=> L-Histidine. L-Histidinal + H2O + NAD+ <=> L-Histidine + NADH + H+ (R01163, EC 1.1.1.23). Catalysed by histidinol dehydrogenase: FIC_00842.

[Glycolysis (Embden-Meyerhof pathway), glucose => pyruvate (module M00001, complete in this genome)]
1. alpha-D-Glucose <=> alpha-D-Glucose 6-phosphate. ATP + alpha-D-Glucose <=> ADP + alpha-D-Glucose 6-phosphate (R01786, EC 2.7.1.2). Catalysed by glucokinase: FIC_01474; glucokinase: FIC_02513.
2. alpha-D-Glucose 6-phosphate <=> D-Fructose 6-phosphate (R13199, EC 5.3.1.9). Catalysed by glucose-6-phosphate isomerase: FIC_00127.
3. D-Fructose 6-phosphate <=> D-Fructose 1,6-bisphosphate. ATP + D-Fructose 6-phosphate <=> ADP + D-Fructose 1,6-bisphosphate (R00756, EC 2.7.1.11). Catalysed by 6-phosphofructokinase 1: FIC_00682.
4. D-Fructose 1,6-bisphosphate <=> Glycerone phosphate + D-Glyceraldehyde 3-phosphate (R01068, EC 4.1.2.13). Catalysed by fructose-bisphosphate aldolase, class II: FIC_02496.
5. Glycerone phosphate <=> D-Glyceraldehyde 3-phosphate. D-Glyceraldehyde 3-phosphate <=> Glycerone phosphate (R01015, EC 5.3.1.1). Catalysed by triosephosphate isomerase (TIM): FIC_01463.
6. D-Glyceraldehyde 3-phosphate <=> 3-Phospho-D-glyceroyl phosphate. D-Glyceraldehyde 3-phosphate + Orthophosphate + NAD+ <=> 3-Phospho-D-glyceroyl phosphate + NADH + H+ (R01061, EC 1.2.1.12). Catalysed by glyceraldehyde 3-phosphate dehydrogenase (phosphorylating): FIC_00681.
7. 3-Phospho-D-glyceroyl phosphate <=> 3-Phospho-D-glycerate. ATP + 3-Phospho-D-glycerate <=> ADP + 3-Phospho-D-glyceroyl phosphate (R01512, EC 2.7.2.3). Catalysed by phosphoglycerate kinase: FIC_02582.
8. 3-Phospho-D-glycerate <=> 2-Phospho-D-glycerate. 2-Phospho-D-glycerate <=> 3-Phospho-D-glycerate (R01518, EC 5.4.2.12). Catalysed by 2,3-bisphosphoglycerate-independent phosphoglycerate mutase: FIC_01327.
9. 2-Phospho-D-glycerate <=> Phosphoenolpyruvate. 2-Phospho-D-glycerate <=> Phosphoenolpyruvate + H2O (R00658, EC 4.2.1.11). Catalysed by enolase 1/2/3: FIC_01992.
10. Phosphoenolpyruvate <=> Pyruvate. ATP + Pyruvate <=> ADP + Phosphoenolpyruvate (R00200, EC 2.7.1.40). Catalysed by pyruvate kinase: FIC_02294.

[Heme biosynthesis, plants and bacteria, glutamate => heme (module M00121, complete in this genome)]
1. L-Glutamate <=> L-Glutamyl-tRNA(Glu). tRNA(Glu) + L-Glutamate + ATP <=> L-Glutamyl-tRNA(Glu) + Diphosphate + AMP (R05578, EC 6.1.1.17, 6.1.1.24). Catalysed by glutamyl-tRNA synthetase: FIC_02145.
2. L-Glutamyl-tRNA(Glu) <=> (S)-4-Amino-5-oxopentanoate. L-Glutamyl-tRNA(Glu) + NADPH + H+ <=> (S)-4-Amino-5-oxopentanoate + tRNA(Glu) + NADP+ (R04109, EC 1.2.1.70). Catalysed by glutamyl-tRNA reductase: FIC_00011.
3. (S)-4-Amino-5-oxopentanoate <=> 5-Aminolevulinate. 5-Aminolevulinate <=> (S)-4-Amino-5-oxopentanoate (R02272, EC 5.4.3.8). Catalysed by glutamate-1-semialdehyde 2,1-aminomutase: FIC_02083.
4. 5-Aminolevulinate <=> Porphobilinogen. 2 5-Aminolevulinate <=> Porphobilinogen + 2 H2O (R00036, EC 4.2.1.24). Catalysed by porphobilinogen synthase: FIC_01844.
5. Porphobilinogen <=> Hydroxymethylbilane. 4 Porphobilinogen + H2O <=> Hydroxymethylbilane + 4 Ammonia (R00084, EC 2.5.1.61). Catalysed by hydroxymethylbilane synthase: FIC_00012.
6. Hydroxymethylbilane <=> Uroporphyrinogen III. Hydroxymethylbilane <=> Uroporphyrinogen III + H2O (R03165, EC 4.2.1.75). Catalysed by uroporphyrinogen-III synthase: FIC_00013, FIC_02425.
7. Uroporphyrinogen III <=> Coproporphyrinogen III. Uroporphyrinogen III <=> Coproporphyrinogen III + 4 CO2 (R03197, EC 4.1.1.37). Catalysed by uroporphyrinogen decarboxylase: FIC_00014.
8. Coproporphyrinogen III <=> Protoporphyrinogen IX. Coproporphyrinogen III + 2 S-Adenosyl-L-methionine <=> Protoporphyrinogen IX + 2 CO2 + 2 L-Methionine + 2 5'-Deoxyadenosine (R06895, EC 1.3.98.3). Catalysed by oxygen-independent coproporphyrinogen III oxidase: FIC_00642.
9. Protoporphyrinogen IX <=> Protoporphyrin. Protoporphyrinogen IX + 3 Acceptor <=> Protoporphyrin + 3 Reduced acceptor (R12605, EC 1.3.99.-). Catalysed by protoporphyrinogen IX oxidase: FIC_00813.
10. Protoporphyrin <=> Heme. Protoporphyrin + Fe2+ <=> Heme + 2 H+ (R00310, EC 4.98.1.1). Catalysed by protoporphyrin/coproporphyrin ferrochelatase: FIC_00299.

[Deoxyribonucleotide biosynthesis, ADP/GDP/CDP/UDP => dATP/dGTP/dCTP/dUTP (module M00053, complete in this genome)]
1. ADP <=> dADP. dADP + Thioredoxin disulfide + H2O <=> Thioredoxin + ADP (R02017, EC 1.17.4.1). Catalysed by ribonucleoside-diphosphate reductase alpha chain: FIC_01609, FIC_01815; ribonucleoside-diphosphate reductase beta chain: FIC_01816.
2. dADP <=> dATP. ATP + dADP <=> ADP + dATP (R01137, EC 2.7.4.6). Catalysed by nucleoside-diphosphate kinase: FIC_01359.
3. New starting compound: GDP <=> dGDP. dGDP + Thioredoxin disulfide + H2O <=> GDP + Thioredoxin (R02019, EC 1.17.4.1). Catalysed by ribonucleoside-diphosphate reductase alpha chain: FIC_01609, FIC_01815; ribonucleoside-diphosphate reductase beta chain: FIC_01816.
4. dGDP <=> dGTP. ATP + dGDP <=> ADP + dGTP (R01857, EC 2.7.4.6). Catalysed by nucleoside-diphosphate kinase: FIC_01359.
5. New starting compound: CDP <=> dCDP. dCDP + Thioredoxin disulfide + H2O <=> Thioredoxin + CDP (R02024, EC 1.17.4.1). Catalysed by ribonucleoside-diphosphate reductase alpha chain: FIC_01609, FIC_01815; ribonucleoside-diphosphate reductase beta chain: FIC_01816.
6. dCDP <=> dCTP. ATP + dCDP <=> ADP + dCTP (R02326, EC 2.7.4.6). Catalysed by nucleoside-diphosphate kinase: FIC_01359.
7. New starting compound: UDP <=> dUDP. dUDP + Thioredoxin disulfide + H2O <=> Thioredoxin + UDP (R02018, EC 1.17.4.1). Catalysed by ribonucleoside-diphosphate reductase alpha chain: FIC_01609, FIC_01815; ribonucleoside-diphosphate reductase beta chain: FIC_01816.
8. dUDP <=> dUTP. ATP + dUDP <=> ADP + dUTP (R02331, EC 2.7.4.6). Catalysed by nucleoside-diphosphate kinase: FIC_01359.

[Gluconeogenesis, oxaloacetate => fructose-6P (module M00003, complete in this genome)]
1. Oxaloacetate <=> Phosphoenolpyruvate. ATP + Oxaloacetate <=> ADP + Phosphoenolpyruvate + CO2 (R00341, EC 4.1.1.49). Catalysed by phosphoenolpyruvate carboxykinase (ATP): FIC_02307.
2. Phosphoenolpyruvate <=> 2-Phospho-D-glycerate. Reaction R00658 (FIC_01992), as in step 9 of module M00001.
3. 2-Phospho-D-glycerate <=> 3-Phospho-D-glycerate. Reaction R01518 (FIC_01327), as in step 8 of module M00001.
4. 3-Phospho-D-glycerate <=> 3-Phospho-D-glyceroyl phosphate. Reaction R01512 (FIC_02582), as in step 7 of module M00001.
5. 3-Phospho-D-glyceroyl phosphate <=> D-Glyceraldehyde 3-phosphate. Reaction R01061 (FIC_00681), as in step 6 of module M00001.
6. D-Glyceraldehyde 3-phosphate <=> Glycerone phosphate. Reaction R01015 (FIC_01463), as in step 5 of module M00001.
7. Glycerone phosphate + D-Glyceraldehyde 3-phosphate <=> D-Fructose 1,6-bisphosphate. Reaction R01068 (FIC_02496), as in step 4 of module M00001.
8. D-Fructose 1,6-bisphosphate <=> D-Fructose 6-phosphate. D-Fructose 1,6-bisphosphate + H2O <=> D-Fructose 6-phosphate + Orthophosphate (R00762, EC 3.1.3.11). Catalysed by fructose-1,6-bisphosphatase I: FIC_01896.

[NAD biosynthesis, aspartate => quinolinate => NAD (module M00115, complete in this genome)]
1. L-Aspartate <=> Iminoaspartate. L-Aspartate + Oxygen <=> Iminoaspartate + Hydrogen peroxide (R00481, EC 1.4.3.16). Catalysed by L-aspartate oxidase: FIC_02360. Alternatively: L-Aspartate + NAD+ <=> Iminoaspartate + NADH + H+ (R07410, EC 1.4.1.21). Catalysed by aspartate dehydrogenase: FIC_01249. Alternatively: L-Aspartate + NADP+ <=> Iminoaspartate + NADPH + H+ (R07407, EC 1.4.1.21). Catalysed by aspartate dehydrogenase: FIC_01249.
2. Iminoaspartate <=> Quinolinate. Quinolinate + 2 H2O + Orthophosphate <=> Iminoaspartate + Glycerone phosphate (R04292, EC 2.5.1.72). Catalysed by quinolinate synthase: FIC_00306.
3. Quinolinate <=> Nicotinate D-ribonucleotide. Nicotinate D-ribonucleotide + Diphosphate + CO2 <=> Quinolinate + 5-Phospho-alpha-D-ribose 1-diphosphate (R03348, EC 2.4.2.19). Catalysed by nicotinate-nucleotide pyrophosphorylase (carboxylating): FIC_02362.
4. Nicotinate D-ribonucleotide <=> Deamino-NAD+. ATP + Nicotinate D-ribonucleotide <=> Diphosphate + Deamino-NAD+ (R03005, EC 2.7.7.18). Catalysed by nicotinate-nucleotide adenylyltransferase: FIC_02247.
5. Deamino-NAD+ <=> NAD+. ATP + Deamino-NAD+ + Ammonia <=> AMP + Diphosphate + NAD+ (R00189, EC 6.3.1.5). Catalysed by NAD+ synthase: FIC_01788.

[Tryptophan biosynthesis, chorismate => tryptophan (module M00023, complete in this genome)]
1. Chorismate <=> Anthranilate. Chorismate + Ammonia <=> Anthranilate + Pyruvate + H2O (R00985, EC 4.1.3.27). Catalysed by anthranilate synthase component I: FIC_01497; anthranilate synthase component II: FIC_01496. Alternatively: Chorismate + L-Glutamine <=> Anthranilate + Pyruvate + L-Glutamate (R00986, EC 4.1.3.27). Catalysed by anthranilate synthase component I: FIC_01497; anthranilate synthase component II: FIC_01496.
2. Anthranilate <=> N-(5-Phospho-D-ribosyl)anthranilate. N-(5-Phospho-D-ribosyl)anthranilate + Diphosphate <=> Anthranilate + 5-Phospho-alpha-D-ribose 1-diphosphate (R01073, EC 2.4.2.18). Catalysed by anthranilate phosphoribosyltransferase: FIC_01495.
3. N-(5-Phospho-D-ribosyl)anthranilate <=> 1-(2-Carboxyphenylamino)-1-deoxy-D-ribulose 5-phosphate (R03509, EC 5.3.1.24). Catalysed by phosphoribosylanthranilate isomerase: FIC_01493.
4. 1-(2-Carboxyphenylamino)-1-deoxy-D-ribulose 5-phosphate <=> Indoleglycerol phosphate. 1-(2-Carboxyphenylamino)-1-deoxy-D-ribulose 5-phosphate <=> Indoleglycerol phosphate + CO2 + H2O (R03508, EC 4.1.1.48). Catalysed by indole-3-glycerol phosphate synthase: FIC_01494.
5. Indoleglycerol phosphate <=> L-Tryptophan. L-Serine + Indoleglycerol phosphate <=> L-Tryptophan + D-Glyceraldehyde 3-phosphate + H2O (R02722, EC 4.2.1.20). Catalysed by tryptophan synthase alpha chain: FIC_01491; tryptophan synthase beta chain: FIC_01492.

[Glyoxylate cycle (module M00012, complete in this genome)]
1. Acetyl-CoA + Oxaloacetate <=> Citrate. Reaction R00351 (FIC_01991), as in step 1 of module M00009.
2. Citrate <=> cis-Aconitate. Reaction R01325 (FIC_00162), as in step 2 of module M00009.
3. cis-Aconitate <=> Isocitrate. Reaction R01900 (FIC_00162), as in step 2 of module M00009.
4. Isocitrate <=> Glyoxylate. Isocitrate <=> Succinate + Glyoxylate (R00479, EC 4.1.3.1). Catalysed by isocitrate/methylisocitrate lyase: FIC_00669.
5. Acetyl-CoA + Glyoxylate <=> (S)-Malate. (S)-Malate + CoA <=> Acetyl-CoA + H2O + Glyoxylate (R00472, EC 2.3.3.9). Catalysed by malate synthase: FIC_00668.
6. (S)-Malate <=> Oxaloacetate. Reaction R00342 (FIC_02092), as in step 10 of module M00009.

[Lycopene biosynthesis, geranylgeranyl-PP => lycopene (module M00097, complete in this genome)]
1. Geranylgeranyl diphosphate <=> Prephytoene diphosphate. 2 Geranylgeranyl diphosphate <=> Diphosphate + Prephytoene diphosphate (R02065, EC 2.5.1.32). Catalysed by 15-cis-phytoene synthase: FIC_01506.
2. Prephytoene diphosphate <=> 15-cis-Phytoene. Prephytoene diphosphate <=> Diphosphate + 15-cis-Phytoene (R04218, EC 2.5.1.32). Catalysed by 15-cis-phytoene synthase: FIC_01506.
3. 15-cis-Phytoene <=> 15,9'-dicis-Phytofluene. Reaction R09653. No gene is listed for this step.
4. 15,9'-dicis-Phytofluene <=> 9,15,9'-tricis-zeta-Carotene. Reaction R09654. No gene is listed for this step.
5. 9,15,9'-tricis-zeta-Carotene <=> 9,9'-dicis-zeta-Carotene. Reaction R09655. No gene is listed for this step.
6. 9,9'-dicis-zeta-Carotene <=> 7,9,9'-tricis-Neurosporene. Reaction R09656. No gene is listed for this step.
7. 7,9,9'-tricis-Neurosporene <=> 7,9,7',9'-tetracis-Lycopene. Reaction R09658. No gene is listed for this step.
8. 7,9,7',9'-tetracis-Lycopene <=> Lycopene. Reaction R07512. No gene is listed for this step.
9. From the product of step 2: 15-cis-Phytoene <=> all-trans-Phytofluene. 15-cis-Phytoene + Acceptor <=> all-trans-Phytofluene + Reduced acceptor (R09692, EC 1.3.99.28, 1.3.99.29, 1.3.99.31). Catalysed by phytoene desaturase: FIC_01505.
10. all-trans-Phytofluene <=> all-trans-zeta-Carotene. all-trans-Phytofluene + Acceptor <=> all-trans-zeta-Carotene + Reduced acceptor (R04787, EC 1.3.99.28, 1.3.99.29, 1.3.99.31). Catalysed by phytoene desaturase: FIC_01505.
11. all-trans-zeta-Carotene <=> all-trans-Neurosporene. all-trans-zeta-Carotene + Reduced acceptor + Oxygen <=> all-trans-Neurosporene + 2 H2O + Acceptor (R04798, EC 1.3.99.26, 1.3.99.28, 1.3.99.31). Catalysed by phytoene desaturase: FIC_01505.
12. all-trans-Neurosporene <=> Lycopene. all-trans-Neurosporene + Reduced acceptor + Oxygen <=> Lycopene + Acceptor + 2 H2O (R04800, EC 1.3.99.26, 1.3.99.31). Catalysed by phytoene desaturase: FIC_01505.

[Guanine ribonucleotide biosynthesis, IMP => GDP,GTP (module M00050, complete in this genome)]
1. IMP <=> Xanthosine 5'-phosphate. IMP + NAD+ + H2O <=> Xanthosine 5'-phosphate + NADH + H+ (R01130, EC 1.1.1.205). Catalysed by IMP dehydrogenase: FIC_00394.
